Triacylglycerol Degradation TG(20:1(13Z)/18:1(11Z)/22:0) (SMP0013808, PW014672)

Organism: Arabidopsis thaliana
Category: Metabolite Pathway / Metabolic

Description
In higher plants, the primary seed storage reserve is triacylglycerol rather than carbohydrates. Thus, triacylglycerol degradation is an important pathway from which plants obtain energy for growth. First, triacylglycerol lipase, an enzyme localized to the oil body (storage vacuole) membrane, catalyzes the conversion of a triglyceride into a 1,2-diglyceride. Second, the predicted enzyme diglyceride lipase (coloured orange in the image) is theorized to catalyze the conversion of a 1,2-diglyceride iinto a 2-acylglycerol. Third, a 2-acylglycerol is spontaneously converted into a 1-monoglyceride. Fourth, acylhydrolase catalyzes the conversion of a 1-monoglyceride into glycerol. Fifth, glycerol kinase catalyzes the conversion of glycerol into glycerol 3-phosphate. Sixth, glycerol-3-phosphate dehydrogenase (coloured dark green in the image), localized to the mitochondrial inner membrane, catalyzes the conversion of glycerol 3-phosphate into glycerone phosphate.

Steps
1. TG(20:1(13Z)/18:1(11Z)/22:0) + Water => Hydrogen Ion + Behenic acid + DG(20:1(13Z)/18:1(11Z)/0:0); enzyme: triacylglycerol lipase (SDP1); EC 3.1.1.3
2. Water + DG(20:1(13Z)/18:1(11Z)/0:0) => Hydrogen Ion + Paullinic acid + MG(0:0/18:1(11Z)/0:0); enzyme: diglyceride lipase (?); EC 3.1.1.34/3.1.1.79
3. MG(0:0/18:1(11Z)/0:0) => MG(18:1(11Z)/0:0/0:0); spontaneous
4. Water + MG(18:1(11Z)/0:0/0:0) => Glycerol + Hydrogen Ion + cis-Vaccenic acid; enzyme: acylhydrolase (DSEL); EC 3.1.1.23
5. Glycerol + Adenosine triphosphate <=> Adenosine diphosphate + Hydrogen Ion + Glycerol 3-phosphate; enzyme: glycerol kinase (NHO1); EC 2.7.1.30
6. Transport: Glycerol 3-phosphate [Cytosol] => Glycerol 3-phosphate [Mitochondrial Inner Membrane]; transporter: glycerol 3-phosphate transporter (?)
7. Glycerol 3-phosphate + an electron-transfer quinone => Glycerone phosphate + electron-transfer quinol; enzyme: glycerol-3-phosphate dehydrogenase (SDP6); EC 1.1.5.3

Linked pathways
diacylglycerol and triacylglycerol biosynthesis via TG(20:1(13Z)/18:1(11Z)/22:0)

Proteins
glycerol kinase (NHO1, Q9M8L4); acylhydrolase (DSEL, O49523); glycerol 3-phosphate transporter (?, Z0Z000); glycerol-3-phosphate dehydrogenase (SDP6, Q9SS48); diglyceride lipase (?, Z0Z000); triacylglycerol lipase (SDP1, Q9LZA6)

Metabolites
Adenosine diphosphate; Adenosine triphosphate; Behenic acid; DG(20:1(13Z)/18:1(11Z)/0:0); Glycerol; Glycerol 3-phosphate; Glycerone phosphate; Hydrogen Ion; MG(0:0/18:1(11Z)/0:0); MG(18:1(11Z)/0:0/0:0); Paullinic acid; TG(20:1(13Z)/18:1(11Z)/22:0); Water; an electron-transfer quinone; cis-Vaccenic acid; electron-transfer quinol

References
PMID 22303259, PMID 21477884, PMID 14756771, PMID 12586344, PMID 11130712, PMID 27862469, PMID 11130713